Path2Models BMID000000142549: Pentose and glucuronate interconversions
Organism: Streptococcus parasanguinis FW213
4 reactions and 4 genes.
The model assigns no subsystems; reactions are grouped by the KEGG pathway of their KEGG reaction, so a group may be only a fragment of its pathway. Arrows are two-way because the pipeline did not curate directions.

1. D-Ribulose-5-phosphate 3-epimerase, EC 5.1.3.1
   D-xylulose 5-phosphate(2-) <-> D-ribulose 5-phosphate(2-)  (intracellular)
   Genes: Spaf_1908
   KEGG R01529

2. UTP:alpha-D-glucose-1-phosphate uridylyltransferase, EC 2.7.7.9
   H(+) + diphosphate(3-) + UDP-D-glucose(2-) <-> H(+) + UTP (3-) + alpha-D-glucose 1-phosphate(2-)  (intracellular)
   Genes: Spaf_1954
   KEGG R00289

3. ATP:L-xylulose 1-phosphotransferase, EC 2.7.1.5
   ATP + L-Xylulose <-> ADP + L-Xylulose 1-phosphate  (intracellular)
   Genes: Spaf_1784
   KEGG R01902

4. L-xylulose 1-phosphate glycolaldehyde-lyase (glycerone-phosphate-forming), EC 4.1.2.19
   H(+) + glycolaldehyde + glycerone phosphate <-> L-Xylulose 1-phosphate  (intracellular)
   Genes: Spaf_1782
   KEGG R01785

Genes: Spaf_1908, Spaf_1954, Spaf_1784, Spaf_1782